output (mishakula-group/BioEMMA_article): NAD biosynthesis from 2-amino-3-carboxymuconate semialdehyde
Organism: an organism or community that the file does not name
4 reactions and 4 genes.

1. ATP:nicotinamide-nucleotide adenylyltransferase (rxn00105_c0), EC 2.7.7.1
   ATP + Nicotinamide ribonucleotide <=> PPi + NAD  (cytosol)
   Genes: GJPNBCKF_02302 or GJPNBCKF_03187

2. Nicotinate-nucleotide:pyrophosphate phosphoribosyltransferase (carboxylating) (rxn02402_c0), EC 2.4.2.19
   H+ + PRPP + Quinolinate => PPi + CO2 + Nicotinate ribonucleotide  (cytosol)
   Genes: GJPNBCKF_01604

3. ATP:nicotinamide-nucleotide adenylyltransferase (rxn02155_c0), EC 2.7.7.1
   ATP + Nicotinate ribonucleotide <=> PPi + Deamido-NAD  (cytosol)
   Genes: GJPNBCKF_02302 or GJPNBCKF_03187

4. deamido-NAD+:ammonia ligase (AMP-forming) (rxn00138_c0), EC 6.3.1.5
   NH3 + ATP + Deamido-NAD => PPi + 2 H+ + NAD + AMP  (cytosol)
   Genes: GJPNBCKF_00248